Arginine and proline metabolism in Bittarella massiliensis GD6
Subsystem of EMBL GEMs Bittarella massiliensis GD6, a genome-scale metabolic model of Bittarella massiliensis GD6. It holds 10 reactions and 8 genes.
The model file names no subsystems; reactions are grouped by the subsystem or pathway that their identifiers have in BiGG, VMH, KEGG or MetaCyc, so a group may be only a fragment of its pathway.

- L-Aspartate + ATP + L-Citrulline => AMP + N(omega)-(L-Arginino)succinate + H+ + Diphosphate in the cytosol. Argininosuccinate synthase (EC 6.3.4.5), no gene assigned.
- N(omega)-(L-Arginino)succinate <=> L-Arginine + Fumarate in the cytosol. Argininosuccinate lyase (EC 4.3.2.1), encoded by WP_059004386.1.
- 2 ATP + L-Glutamine + H2O + Bicarbonate => 2 ADP + Carbamoyl phosphate + L-Glutamate + 2 H+ + Phosphate in the cytosol. Carbamoyl-phosphate synthase (glutamine-hydrolysing) (EC 6.3.5.5), encoded by WP_059003147.1 or (WP_021658486.1 and WP_059003147.1).
- ATP + L-Glutamate => ADP + L-Glutamate 5-phosphate in the cytosol. Glutamate 5-kinase (EC 2.7.2.11), encoded by WP_059003420.1.
- L-Glutamate 5-phosphate + H+ + NADPH => L-Glutamate 5-semialdehyde + NADP+ + Phosphate in the cytosol. Glutamate-5-semialdehyde dehydrogenase (EC 1.2.1.41), encoded by WP_059003421.1.
- L-Glutamate 5-semialdehyde => 1-Pyrroline-5-carboxylate + H+ + H2O in the cytosol. L-glutamate 5-semialdehyde dehydratase (spontaneous), spontaneous (no gene).
- 1-Pyrroline-5-carboxylate + 2 H+ + NADPH => NADP+ + L-Proline in the cytosol. Pyrroline-5-carboxylate reductase (EC 1.5.1.2), encoded by WP_059005235.1.
- Ornithine => Ammonium + L-Proline in the cytosol. Ornithine cyclodeaminase (EC 4.3.1.12), encoded by WP_059003256.1.
- 2-Oxoglutarate + Putrescine => 4-Aminobutanal + L-Glutamate in the cytosol. Putrescine Transaminase (EC 2.6.1.82), no gene assigned.
- 4-Aminobutanal + H2O + NAD+ => 4-Aminobutanoate + 2 H+ + NADH in the cytosol. Aminobutyraldehyde dehydrogenase (EC 1.2.1.3), encoded by WP_059003333.1.